Various types of N-glycan biosynthesis in Caldivirga maquilingensis (strain ATCC 700844 / DSM 13496 / JCM 10307 / IC-167)
Subsystem of Path2Models BMID000000141624, a genome-scale metabolic model of Caldivirga maquilingensis (strain ATCC 700844 / DSM 13496 / JCM 10307 / IC-167). It holds 1 reaction and 1 gene.
The model assigns no subsystems; reactions are grouped by the KEGG pathway of their KEGG reaction, so a group may be only a fragment of its pathway. Arrows are two-way because the pipeline did not curate directions.

reaction | equation | compartment | EC | gene rule | PMID
R05976_c | Dolichyl diphosphate + MNXM9288 ⇌ Protein asparagine + MNXM9308 | intracellular | 2.4.99.18 | CMAQ_RS02240 | -